Sesquiterpenoid and triterpenoid biosynthesis in Geobacter sp. (strain M18)
Subsystem of Path2Models BMID000000140401, a genome-scale metabolic model of Geobacter sp. (strain M18). It holds 2 reactions and 2 genes.
The model assigns no subsystems; reactions are grouped by the KEGG pathway of their KEGG reaction, so a group may be only a fragment of its pathway. Arrows are two-way because the pipeline did not curate directions.

1. squalene mutase (cyclizing) (MNXR7569_i), EC 5.4.99.17
   squalene ⇌ hop-22(29)-ene  (intracellular)
   Genes: GM18_3439 or MetaCyc_GHZL_3494_MONOMER

2. squalene mutase (cyclizing) (MNXR7570_i), EC 4.2.1.129, 5.4.99.17
   H2O + squalene ⇌ hopan-22-ol  (intracellular)
   Genes: GM18_3439